iYL1228 strain model KP12796: Threonine and Lysine Metabolism
Organism: Klebsiella pneumoniae strain KP12796
17 reactions and 20 genes.

1. Aspartate kinase (ASPK), EC 2.7.2.4
   L-Aspartate + ATP C10H12N5O13P3 ⇌ 4-Phospho-L-aspartate + ADP C10H12N5O10P2  (cytosol)
   Genes: lysC [KPN_04412] or thrA [KPN_00002] or metL [KPN_04234]

2. Aspartate-semialdehyde dehydrogenase (ASAD), EC 1.2.1.11
   L-Aspartate 4-semialdehyde + NADP+ + Phosphate ⇌ 4-Phospho-L-aspartate + H+ + NADPH  (cytosol)
   Genes: asd [KPN_03799]

3. L-allo-threonine dehydrogenase (ATHRDHr), EC 1.1.1.381
   L-Allo-threonine + NADP+ ⇌ L-2-Amino-3-oxobutanoate + H+ + NADPH  (cytosol)
   Genes: ydfG [KPN_01590]

4. Homoserine dehydrogenase (NADPH) (HSDy), EC 1.1.1.3
   L-Homoserine + NADP+ ⇌ L-Aspartate 4-semialdehyde + H+ + NADPH  (cytosol)
   Genes: metL [KPN_04234] or thrA [KPN_00002]

5. Dihydrodipicolinate synthase (DHDPS)
   L-Aspartate 4-semialdehyde + Pyruvate → 2,3-Dihydrodipicolinate + 2 H2O + H+  (cytosol)
   Genes: dapA [KPN_02812]

6. Dihydrodipicolinate reductase (NADPH) (DHDPRy), EC 1.3.1.26
   2,3-Dihydrodipicolinate + H+ + NADPH → NADP+ + 2,3,4,5-Tetrahydrodipicolinate  (cytosol)
   Genes: dapB [KPN_00039]

7. Tetrahydrodipicolinate succinylase (THDPS), EC 2.3.1.117
   H2O + Succinyl-CoA + 2,3,4,5-Tetrahydrodipicolinate → CoA + N-Succinyl-2-L-amino-6-oxoheptanedioate  (cytosol)
   Genes: dapD [KPN_00179]

8. Succinyldiaminopimelate transaminase (SDPTA), EC 2.6.1.17
   2-Oxoglutarate + N-Succinyl-LL-2,6-diaminoheptanedioate ⇌ L-Glutamate + N-Succinyl-2-L-amino-6-oxoheptanedioate  (cytosol)
   Genes: argD [KPN_03745] or KPN_01493 or argD [KPN_01221]

9. Homoserine kinase (HSK), EC 2.7.1.39
   ATP C10H12N5O13P3 + L-Homoserine → ADP C10H12N5O10P2 + H+ + O-Phospho-L-homoserine  (cytosol)
   Genes: thrB [KPN_00003]

10. Threonine synthase (THRS), EC 4.2.3.1
   H2O + O-Phospho-L-homoserine → Phosphate + L-Threonine  (cytosol)
   Genes: thrC [KPN_00004]

11. Threonine aldolase (THRA), EC 4.1.2.48, 4.1.2.5
   L-Threonine → Acetaldehyde + Glycine  (cytosol)
   Genes: glyA [KPN_02876] or ltaE [KPN_00903]

12. Phospho-L-threonine phosphatase (periplasmic) (PTHRpp), EC 3.1.3
   H2O + L-Threonine O-3-phosphate → Phosphate + L-Threonine  (periplasm)
   Genes: aphA [KPN_04442]

13. Succinyl-diaminopimelate desuccinylase (SDPDS), EC 3.5.1.18
   H2O + N-Succinyl-LL-2,6-diaminoheptanedioate → LL-2,6-Diaminoheptanedioate + Succinate  (cytosol)
   Genes: dapE [KPN_02805]

14. Diaminopimelate epimerase (DAPE), EC 5.1.1.7
   LL-2,6-Diaminoheptanedioate ⇌ Meso-2,6-Diaminoheptanedioate  (cytosol)
   Genes: dapF [KPN_04308]

15. Diaminopimelate decarboxylase (DAPDC), EC 4.1.1.20
   Meso-2,6-Diaminoheptanedioate + H+ → CO2 + L-Lysine  (cytosol)
   Genes: lysA [KPN_03252]

16. Lysine decarboxylase (LYSDC), EC 4.1.1.18
   H+ + L-Lysine → 1,5-Diaminopentane + CO2  (cytosol)
   Genes: cadA [KPN_00500] or ldcC [KPN_00199]

17. L-allo-Threonine Aldolase (THRA2)
   L-Allo-threonine → Acetaldehyde + Glycine  (cytosol)
   Genes: ltaE [KPN_00903] or glyA [KPN_02876]